Cacetobut_824Reg_sucr (ErlonMendes/Engenharia-Quimica-MATLAB): Pentose phosphate pathway
Organism: Clostridium acetobutylicum ATCC 824
6 reactions and 9 genes.

reaction | equation | compartment | EC | gene rule | PMID
ribose-5-phosphate isomerase | alpha-D-Ribose 5-phosphate <=> D-Ribulose 5-phosphate | cytosol | 5.3.1.6 | CAC1431 or CAC0726 or CAC2880 | -
ribulose 5-phosphate 3-epimerase | D-Ribulose 5-phosphate <=> D-Xylulose 5-phosphate | cytosol | 5.1.3.1 | CAC1730 | -
transketolase | alpha-D-Ribose 5-phosphate + D-Xylulose 5-phosphate <=> Glyceraldehyde 3-phosphate + Sedoheptulose 7-phosphate | cytosol | 2.2.1.1 | CAC1348 or CAC0944 | -
transaldolase | Glyceraldehyde 3-phosphate + Sedoheptulose 7-phosphate <=> D-Fructose 6-phosphate + D-Erythrose 4-phosphate | cytosol | 2.2.1.2 | CAC1347 | -
transketolase | D-Erythrose 4-phosphate + D-Xylulose 5-phosphate <=> D-Fructose 6-phosphate + Glyceraldehyde 3-phosphate | cytosol | 2.2.1.1 | CAC1348 or CAC0944 | -
G DHH2A | 4-Hydroxy-2-ketopimelate <=> Pyruvate + Succinic semialdehyde | cytosol | - | CAC0396 or CAC1343 | -